Pathway: Biosynthesis of various antibiotics - Bacillus velezensis UCMB5113
KEGG pathway bamn00998
Organism: Bacillus velezensis UCMB5113 (Prokaryotes > Bacteria > Bacilli > Bacillus)
Derived from the reference map by orthology, which does not show that the pathway is active here.
Class: Metabolism > Biosynthesis of other secondary metabolites

Bacilysin biosynthesis, prephenate => bacilysin (module M00787, complete in this genome)
1) Prephenate => 3-[(4R)-4-Hydroxycyclohexa-1,5-dien-1-yl]-2-oxopropanoate. Prephenate <=> 3-[(4R)-4-Hydroxycyclohexa-1,5-dien-1-yl]-2-oxopropanoate + CO2 (R10934, EC 4.1.1.100). Catalysed by prephenate decarboxylase: bacA (BASU_3407).
2) 3-[(4R)-4-Hydroxycyclohexa-1,5-dien-1-yl]-2-oxopropanoate <=> 3-[(1E,4R)-4-Hydroxycyclohex-2-en-1-ylidene]-2-oxopropanoate (R11065, EC 5.3.3.19). Catalysed by 3-[(4R)-4-hydroxycyclohexa-1,5-dien-1-yl]-2-oxopropanoate isomerase: bacB (BASU_3406).
3) 3-[(1E,4R)-4-Hydroxycyclohex-2-en-1-ylidene]-2-oxopropanoate => (3E)-3-[(1R,5R,6S)-5-Hydroxy-7-oxabicyclo[4.1.0]heptan-2-ylidene]-2-oxopropanoate. Reaction R11066. No gene is listed for this step.
4) (3E)-3-[(1R,5R,6S)-5-Hydroxy-7-oxabicyclo[4.1.0]heptan-2-ylidene]-2-oxopropanoate => 3-[(1R,2S,5R,6S)-5-Hydroxy-7-oxabicyclo[4.1.0]heptan-2-yl]-2-oxopropanoate. (3E)-3-[(1R,5R,6S)-5-Hydroxy-7-oxabicyclo[4.1.0]heptan-2-ylidene]-2-oxopropanoate + NADH + H+ <=> 3-[(1R,2S,5R,6S)-5-Hydroxy-7-oxabicyclo[4.1.0]heptan-2-yl]-2-oxopropanoate + NAD+ (R11067). Catalysed by bacilysin biosynthesis oxidoreductase BacG: bacH (BASU_3401).
5) 3-[(1R,2S,5R,6S)-5-Hydroxy-7-oxabicyclo[4.1.0]heptan-2-yl]-2-oxopropanoate => L-Dihydroanticapsin. 3-[(1R,2S,5R,6S)-5-Hydroxy-7-oxabicyclo[4.1.0]heptan-2-yl]-2-oxopropanoate + L-Phenylalanine <=> L-Dihydroanticapsin + Phenylpyruvate (R11068). Catalysed by bacilysin biosynthesis transaminase BacF: bacG (BASU_3402).
6) L-Dihydroanticapsin => L-Anticapsin. L-Dihydroanticapsin + NAD+ <=> L-Anticapsin + NADH + H+ (R10917, EC 1.1.1.385). Catalysed by dihydroanticapsin dehydrogenase: bacC (BASU_3405).
7) L-Anticapsin => Bacilysin. L-Anticapsin + L-Alanine + ATP <=> Bacilysin + Orthophosphate + ADP (R11064, EC 6.3.2.49). Catalysed by L-alanine-L-anticapsin ligase: bacD (BASU_3404).

Further reactions
Anthraniloyl-CoA => 2-Methylquinolin-4-ol. Anthraniloyl-CoA + 2 Malonyl-CoA <=> 2-Methylquinolin-4-ol + 3 CO2 + 3 CoA (R12049, EC 2.3.1.-). Catalysed by acyl carrier protein: BASU_0668, acpA (BASU_1531), dfnX (BASU_2132).

Modules complete in this genome
Bacilysin biosynthesis, prephenate => bacilysin (M00787)
